Model Exported from COBRA Toolbox (hongzhonglu/Unified_Yeast_GEMs_Database): Exchange
Organism: Yarrowia lipolytica CLIB122
122 reactions.

1. dodecanoate transport (ddca_t_)
   Dodecanoate n C120 [cytoplasm] ⇌ Dodecanoate n C120 [extracellular]

Boundary reactions, extracellular, leaves the system: 1 3 beta D Glucan; 4_Aminobutanoate; 5 Amino 4 oxopentanoate; 8 Amino 7 oxononanoate; L_Arabinitol; Acetate; Adenine; Adenosine; 2_Oxoglutarate; L_Alanine; Allantoin; Allantoate; S Adenosyl L methionine; D_Arabinose; L_Arabinose; L_Arginine; L_Asparagine; L_Aspartate; butanoate; Biotin; Choline; Citrate; CO2; L_Carnitine; Cytosine; L_Cysteine; Cytidine; Deoxyadenosine; 7 8 Diaminononanoate; Deoxycytidine; Deoxyguanosine; Deoxyinosine; dTTP; Deoxyuridine; Ergosterol; Ethanol; FMN; Formate; D_Fructose; Fumarate; D_Galactose; D Glucosamine 6 phosphate; Glycolaldehyde; L_Glutamine; L_Glutamate; Glycine; Glycerol; Guanosine; Oxidized_glutathione; Guanine; Hexadecanoate n C160; hexanoate; Hexadecenoate n C161; L_Histidine; Hypoxanthine; L_Isoleucine; Inosine; L_Lactate; L_Leucine; L_Lysine; L_Malate; Maltose; D_Mannose; Melibiose; L_Methionine; S Methyl L methionine; NMN; octadecanoate n C180; octadecenoate n C181; octadecadienoate n C182; Ornithine; Adenosine 3 5 bisphosphate; L_Phenylalanine; R Pantothenate; L_Proline; Putrescine; Pyruvate; D_Ribose; Riboflavin; D_Sorbitol; L_Sorbitol; L_Serine; Spermidine; Spermine; L_Sorbose; Succinate; Thiamin; Thiamin_monophosphate; Thiamine_diphosphate; L_Threonine; Thymine; Thymidine; Trehalose; L_Tryptophan; tetradecanoate n C140; L_Tyrosine; Uracil; Urea; Uridine; L_Valine; Xanthine; Xanthosine; D_Xylose; Xylitol; zymosterol; Decane; Dodecane; Hexadecane; Decanedioate; Dodecanedioate; DHexadecanedioate.

Boundary reactions, extracellular, both ways: D_Glucose; H2O; H; myo_Inositol; potassium; Sodium; Ammonium; O2; Phosphate; Sulfate.